Cyanate Degradation (SMP0354976)

Organism: Desulfovibrio piger ATCC 29098
Category: Metabolite Pathway / Metabolic
Propagated by homology from SMP0002111

Summary:
The cyanate degradation pathway begins with the transportation of cyanate into the cytosol through a cynX transporter. Once inside the cytosol cyanate reacts with hydrogen carbonate and a hydrogen ion through a cyanase resulting in the release of carbon dioxide and carbamate. Carbamate reacts spontaneously with hydrogen resulting in the release of ammonium and carbon dioxide. Carbon dioxide reacts with water through carbonic anhydrase resulting in the release of hydrogen ion and hydrogen carbonate.